Exchange and demand reactions in Saccharomyces cerevisiae
Subsystem of Saccharomyces cerevisiae-M-839.6428285154686 (SandraCastilloPriego/CarveFungi), a genome-scale metabolic model of Saccharomyces cerevisiae. It holds 60 reactions.

Boundary reactions, cytosol, leaves the system: ash 1 g; biomass 1 gDCW; lipid chain; lipid backbone; mannosylinositol phosphorylceramide backbone; inositol-P-ceramide backbone; ceramide backbone.

Boundary reactions, extracellular, both ways: ash 1 g; biotinate; iron(2+); alpha-D-glucose; water; ammonium; dioxygen; sulfate; H+.

Boundary reactions, extracellular, leaves the system: inosine; 3-(methylthio)propionate; orotate; (R)-pantothenate; spermine(4+); hexanoate; decanoate; dodecanoate; (9Z,12Z,15Z)-alpha-linolenate; siroheme(8-); octanoate; pseudouridine; chitosan; putrescine; 8-Methoxykynurenate; benzene-1,2,4-triol; meso-butane-2,3-diol; acetoacetate; ethyl acetate; N-acetyl-D-glucosamine; betaine aldehyde; (R,R)-butane-2,3-diol; carbon dioxide; glycolaldehyde; 3-(indol-3-yl)pyruvate; kynurenate; tetrahydropteroyltri-L-glutamate(4-); vinylbenzene; 2-deoxy-D-ribose 5-phosphate; hexadecanal; N-acetyl-L-glutamate(2-); L-methionine (R)-S-oxide; 3-hydroxy-3-methylglutarate; trans-urocanate; corotanate; 1-methylnicotinamide; Fe(II)-heme o; cyanamide; FAD(3-); all-trans-octaprenyl diphosphate(3-); 1D-myo-inositol 1,4-bisphosphate(4-); carbon monoxide; ergosteryl 3-beta-D-glucoside; N-acetyl-D-phenylalanine.